Transport, extracellular in Mus musculus (part 12 of 37)
Subsystem of Mus musculus (SchroederLabWSU/ecMMU1868-TPS), a genome-scale metabolic model of Mus musculus. It holds 6163 reactions and 291 genes.

- Chloride [extracellular] + Proton [extracellular] + Bicarbonate [cytoplasm] + Sodium [cytoplasm] + 1210.17 prot_Q8JZR6 [cytoplasm] -> Chloride [cytoplasm] + Proton [cytoplasm] + Bicarbonate [extracellular] + Sodium [extracellular]. Bicarbonate transport (HCl/NaHCO3 exchange) (reversible), encoded by Slc4a8.
- Bicarbonate [extracellular] + Isochenodeoxycholic acid; 3beta,7alpha-Dihydroxy-5beta-cholanic acid [cytoplasm] + 30.4622 prot_Q80WK2 [cytoplasm] -> Bicarbonate [cytoplasm] + Isochenodeoxycholic acid; 3beta,7alpha-Dihydroxy-5beta-cholanic acid [extracellular]. Isochenodeoxycholic acid transport via bicarbonate countertransport (reversible), encoded by Slc51b.
- Chloride [extracellular] + Proton [extracellular] + Bicarbonate [cytoplasm] + Sodium [cytoplasm] + 421.61 prot_B1AWV9 [cytoplasm] -> Chloride [cytoplasm] + Proton [cytoplasm] + Bicarbonate [extracellular] + Sodium [extracellular]. Bicarbonate transport (HCl/NaHCO3 exchange) (reversible), encoded by Slc4a10.
- Bicarbonate [extracellular] + Isochenodeoxycholic acid; 3beta,7alpha-Dihydroxy-5beta-cholanic acid [cytoplasm] + 25.3042 prot_Q8R000 [cytoplasm] -> Bicarbonate [cytoplasm] + Isochenodeoxycholic acid; 3beta,7alpha-Dihydroxy-5beta-cholanic acid [extracellular]. Isochenodeoxycholic acid transport via bicarbonate countertransport (reversible), encoded by Slc51a.
- 2 Bicarbonate [cytoplasm] + Oxalate [extracellular] + 182.021 prot_Q9CVN7 [cytoplasm] -> 2 Bicarbonate [extracellular] + Oxalate [cytoplasm]. Oxalate transport via bicarbonate countertransport, encoded by Slc26a2.
- Bicarbonate [extracellular] + Isochenodeoxycholic acid; 3beta,7alpha,12alpha-Trihydroxy-5beta-cholanic acid [cytoplasm] + 3.6889 prot_A0A0N4SUN2 [cytoplasm] -> Bicarbonate [cytoplasm] + Isochenodeoxycholic acid; 3beta,7alpha,12alpha-Trihydroxy-5beta-cholanic acid [extracellular]. Isocholic acid transport via bicarbonate countertransport (reversible), encoded by Slco1b2.
- 2 Bicarbonate [cytoplasm] + Oxalate [extracellular] + 14.1461 prot_Q3UPH6 [cytoplasm] -> 2 Bicarbonate [extracellular] + Oxalate [cytoplasm]. Oxalate transport via bicarbonate countertransport, encoded by Slc26a1.
- Bicarbonate [extracellular] + Isochenodeoxycholic acid; 3beta,7alpha,12alpha-Trihydroxy-5beta-cholanic acid [cytoplasm] + 0.0292857 prot_Q8BZU3 [cytoplasm] -> Bicarbonate [cytoplasm] + Isochenodeoxycholic acid; 3beta,7alpha,12alpha-Trihydroxy-5beta-cholanic acid [extracellular]. Isocholic acid transport via bicarbonate countertransport (reversible), encoded by Slco2b1.
- 2 Bicarbonate [cytoplasm] + Oxalate [extracellular] + 8.18566 prot_Q9WVC8 [cytoplasm] -> 2 Bicarbonate [extracellular] + Oxalate [cytoplasm]. Oxalate transport via bicarbonate countertransport, encoded by Slc26a3.
- Bicarbonate [extracellular] + Isochenodeoxycholic acid; 3beta,7alpha,12alpha-Trihydroxy-5beta-cholanic acid [cytoplasm] + 30.4622 prot_Q80WK2 [cytoplasm] -> Bicarbonate [cytoplasm] + Isochenodeoxycholic acid; 3beta,7alpha,12alpha-Trihydroxy-5beta-cholanic acid [extracellular]. Isocholic acid transport via bicarbonate countertransport (reversible), encoded by Slc51b.
- Bicarbonate [cytoplasm] + Phosphoenolpyruvate [extracellular] -> Bicarbonate [extracellular] + Phosphoenolpyruvate [cytoplasm]. Transport of Phosphoenolpyruvate (reversible), no gene assigned.
- Bicarbonate [extracellular] + Isochenodeoxycholic acid; 3beta,7alpha,12alpha-Trihydroxy-5beta-cholanic acid [cytoplasm] + 25.3042 prot_Q8R000 [cytoplasm] -> Bicarbonate [cytoplasm] + Isochenodeoxycholic acid; 3beta,7alpha,12alpha-Trihydroxy-5beta-cholanic acid [extracellular]. Isocholic acid transport via bicarbonate countertransport (reversible), encoded by Slc51a.
- Bicarbonate [cytoplasm] + Prostaglandin D2 [extracellular] + 29.982 prot_Q3TED0 [cytoplasm] -> Bicarbonate [extracellular] + Prostaglandin D2 [cytoplasm]. Prostaglandin transport via bicarbonate countertransport, encoded by Slco2a1.
- Bicarbonate [extracellular] + Lithocholic acid 3-sulfate [cytoplasm] + 3.6889 prot_A0A0N4SUN2 [cytoplasm] -> Bicarbonate [cytoplasm] + Lithocholic acid 3-sulfate [extracellular]. Lithocholic acid 3-sulfate transport via bicarbonate countertransport (reversible), encoded by Slco1b2.
- Bicarbonate [cytoplasm] + Prostaglandin E1 [extracellular] + 29.2221 prot_Q3TED0 [cytoplasm] -> Bicarbonate [extracellular] + Prostaglandin E1 [cytoplasm]. Prostaglandin transport via bicarbonate countertransport, encoded by Slco2a1.
- Bicarbonate [extracellular] + Lithocholic acid 3-sulfate [cytoplasm] + 0.0292857 prot_Q8BZU3 [cytoplasm] -> Bicarbonate [cytoplasm] + Lithocholic acid 3-sulfate [extracellular]. Lithocholic acid 3-sulfate transport via bicarbonate countertransport (reversible), encoded by Slco2b1.
- Bicarbonate [cytoplasm] + Prostaglandin E2 [extracellular] + 38.5194 prot_Q8K078 [cytoplasm] -> Bicarbonate [extracellular] + Prostaglandin E2 [cytoplasm]. Prostaglandin transport via bicarbonate countertransport, encoded by Slco4a1.
- Bicarbonate [extracellular] + Leukotriene C4 [cytoplasm] + 0.0119495 prot_Q8BZU3 [cytoplasm] -> Bicarbonate [cytoplasm] + Leukotriene C4 [extracellular]. Leukotriene C4 transport via bicarbonate countertransport (reversible), encoded by Slco2b1.
- Bicarbonate [cytoplasm] + Prostaglandin E2 [extracellular] + 13.2706 prot_Q3TED0 [cytoplasm] -> Bicarbonate [extracellular] + Prostaglandin E2 [cytoplasm]. Prostaglandin transport via bicarbonate countertransport, encoded by Slco2a1.
- Bicarbonate [extracellular] + Leukotriene C4 [cytoplasm] + 0.653687 prot_A0A0N4SUN2 [cytoplasm] -> Bicarbonate [cytoplasm] + Leukotriene C4 [extracellular]. Leukotriene C4 transport via bicarbonate countertransport (reversible), encoded by Slco1b2.
- Bicarbonate [cytoplasm] + Prostaglandin E2 [extracellular] + 14.1931 prot_D3YUC4 [cytoplasm] -> Bicarbonate [extracellular] + Prostaglandin E2 [cytoplasm]. Prostaglandin transport via bicarbonate countertransport, encoded by Slco3a1.
- Bicarbonate [extracellular] + Phosphoenolpyruvate [cytoplasm] -> Bicarbonate [cytoplasm] + Phosphoenolpyruvate [extracellular]. Transport of Phosphoenolpyruvate, no gene assigned.
- Bicarbonate [cytoplasm] + Prostaglandin E2 [extracellular] + 478.209 prot_Q99K89 [cytoplasm] -> Bicarbonate [extracellular] + Prostaglandin E2 [cytoplasm]. Prostaglandin transport via bicarbonate countertransport, encoded by Slco1a5.
- Bicarbonate [extracellular] + Prostaglandin D2 [cytoplasm] + 29.982 prot_Q3TED0 [cytoplasm] -> Bicarbonate [cytoplasm] + Prostaglandin D2 [extracellular]. Prostaglandin transport via bicarbonate countertransport (reversible), encoded by Slco2a1.
- Bicarbonate [cytoplasm] + Prostaglandin H2 [extracellular] -> Bicarbonate [extracellular] + Prostaglandin H2 [cytoplasm]. Prostaglandin H2 transport, no gene assigned.
- Bicarbonate [extracellular] + Prostaglandin E1 [cytoplasm] + 29.2221 prot_Q3TED0 [cytoplasm] -> Bicarbonate [cytoplasm] + Prostaglandin E1 [extracellular]. Prostaglandin transport via bicarbonate countertransport (reversible), encoded by Slco2a1.
- Bicarbonate [cytoplasm] + Prostaglandin I2 [extracellular] -> Bicarbonate [extracellular] + Prostaglandin I2 [cytoplasm]. Prostaglandin I2 transport, no gene assigned.
- Bicarbonate [extracellular] + Prostaglandin E2 [cytoplasm] + 38.5194 prot_Q8K078 [cytoplasm] -> Bicarbonate [cytoplasm] + Prostaglandin E2 [extracellular]. Prostaglandin transport via bicarbonate countertransport (reversible), encoded by Slco4a1.
- 2 Bicarbonate [cytoplasm] + 29.3678 prot_Q8R2Z3 [cytoplasm] + Sulfate [extracellular] -> 2 Bicarbonate [extracellular] + Sulfate [cytoplasm]. Sulfate transport via bicarbonate countertransport, encoded by Slc26a7.
- Bicarbonate [extracellular] + Prostaglandin E2 [cytoplasm] + 13.2706 prot_Q3TED0 [cytoplasm] -> Bicarbonate [cytoplasm] + Prostaglandin E2 [extracellular]. Prostaglandin transport via bicarbonate countertransport (reversible), encoded by Slco2a1.
- 2 Bicarbonate [cytoplasm] + 59.7019 prot_Q8BU91 [cytoplasm] + Sulfate [extracellular] -> 2 Bicarbonate [extracellular] + Sulfate [cytoplasm]. Sulfate transport via bicarbonate countertransport, encoded by Slc26a9.
- Bicarbonate [extracellular] + Prostaglandin E2 [cytoplasm] + 14.1931 prot_D3YUC4 [cytoplasm] -> Bicarbonate [cytoplasm] + Prostaglandin E2 [extracellular]. Prostaglandin transport via bicarbonate countertransport (reversible), encoded by Slco3a1.
- 2 Bicarbonate [cytoplasm] + 3485.69 prot_Q9CVN7 [cytoplasm] + Sulfate [extracellular] -> 2 Bicarbonate [extracellular] + Sulfate [cytoplasm]. Sulfate transport via bicarbonate countertransport, encoded by Slc26a2.
- Bicarbonate [extracellular] + Prostaglandin E2 [cytoplasm] + 478.209 prot_Q99K89 [cytoplasm] -> Bicarbonate [cytoplasm] + Prostaglandin E2 [extracellular]. Prostaglandin transport via bicarbonate countertransport (reversible), encoded by Slco1a5.
- 2 Bicarbonate [cytoplasm] + 3643.52 prot_A0A3B2W7P2 [cytoplasm] + Sulfate [extracellular] -> 2 Bicarbonate [extracellular] + Sulfate [cytoplasm]. Sulfate transport via bicarbonate countertransport, encoded by Slc26a8.
- Bicarbonate [extracellular] + Prostaglandin H2 [cytoplasm] -> Bicarbonate [cytoplasm] + Prostaglandin H2 [extracellular]. Prostaglandin H2 transport (reversible), no gene assigned.
- 2 Bicarbonate [cytoplasm] + 669.476 prot_Q80ZD3 [cytoplasm] + Sulfate [extracellular] -> 2 Bicarbonate [extracellular] + Sulfate [cytoplasm]. Sulfate transport via bicarbonate countertransport, encoded by Slc26a11.
- Bicarbonate [extracellular] + Prostaglandin I2 [cytoplasm] -> Bicarbonate [cytoplasm] + Prostaglandin I2 [extracellular]. Prostaglandin I2 transport (reversible), no gene assigned.
- 2 Bicarbonate [cytoplasm] + 219.294 prot_Q3UPH6 [cytoplasm] + Sulfate [extracellular] -> 2 Bicarbonate [extracellular] + Sulfate [cytoplasm]. Sulfate transport via bicarbonate countertransport, encoded by Slc26a1.
- Bicarbonate [extracellular] + 2.88578 prot_A0A0N4SUN2 [cytoplasm] + Taurocholic acid 3-sulfate [cytoplasm] -> Bicarbonate [cytoplasm] + Taurocholic acid 3-sulfate [extracellular]. Taurocholic acid 3-sulfate transport via bicarbonate countertransport (reversible), encoded by Slco1b2.
- 2 Bicarbonate [cytoplasm] + 31.9915 prot_Q9WVC8 [cytoplasm] + Sulfate [extracellular] -> 2 Bicarbonate [extracellular] + Sulfate [cytoplasm]. Sulfate transport via bicarbonate countertransport, encoded by Slc26a3.
- Bicarbonate [extracellular] + 0.0292857 prot_Q8BZU3 [cytoplasm] + Taurocholic acid 3-sulfate [cytoplasm] -> Bicarbonate [cytoplasm] + Taurocholic acid 3-sulfate [extracellular]. Taurocholic acid 3-sulfate transport via bicarbonate countertransport (reversible), encoded by Slco2b1.
- Bicarbonate [cytoplasm] + 2.88578 prot_A0A0N4SUN2 [cytoplasm] + Taurocholic acid 3-sulfate [extracellular] -> Bicarbonate [extracellular] + Taurocholic acid 3-sulfate [cytoplasm]. Taurocholic acid 3-sulfate transport via bicarbonate countertransport, encoded by Slco1b2.
- Bicarbonate [extracellular] + 3.08305 prot_A0A0N4SUN2 [cytoplasm] + Taurochenodeoxycholic acid 3-sulfate [cytoplasm] -> Bicarbonate [cytoplasm] + Taurochenodeoxycholic acid 3-sulfate [extracellular]. Taurochenodeoxycholic acid 3-sulfate transport via bicarbonate countertransport (reversible), encoded by Slco1b2.
- Bicarbonate [cytoplasm] + 0.0292857 prot_Q8BZU3 [cytoplasm] + Taurocholic acid 3-sulfate [extracellular] -> Bicarbonate [extracellular] + Taurocholic acid 3-sulfate [cytoplasm]. Taurocholic acid 3-sulfate transport via bicarbonate countertransport, encoded by Slco2b1.
- Bicarbonate [extracellular] + 0.0292857 prot_Q8BZU3 [cytoplasm] + Taurochenodeoxycholic acid 3-sulfate [cytoplasm] -> Bicarbonate [cytoplasm] + Taurochenodeoxycholic acid 3-sulfate [extracellular]. Taurochenodeoxycholic acid 3-sulfate transport via bicarbonate countertransport (reversible), encoded by Slco2b1.
- Bicarbonate [cytoplasm] + 3.08305 prot_A0A0N4SUN2 [cytoplasm] + Taurochenodeoxycholic acid 3-sulfate [extracellular] -> Bicarbonate [extracellular] + Taurochenodeoxycholic acid 3-sulfate [cytoplasm]. Taurochenodeoxycholic acid 3-sulfate transport via bicarbonate countertransport, encoded by Slco1b2.
- Bicarbonate [extracellular] + 10.0647 prot_Q8K078 [cytoplasm] + Taurocholic acid [cytoplasm] -> Bicarbonate [cytoplasm] + Taurocholic acid [extracellular]. Taurocholate transport via bicarbonate countertransport (reversible), encoded by Slco4a1.
- Bicarbonate [cytoplasm] + 0.0292857 prot_Q8BZU3 [cytoplasm] + Taurochenodeoxycholic acid 3-sulfate [extracellular] -> Bicarbonate [extracellular] + Taurochenodeoxycholic acid 3-sulfate [cytoplasm]. Taurochenodeoxycholic acid 3-sulfate transport via bicarbonate countertransport, encoded by Slco2b1.
- Bicarbonate [extracellular] + 162.199 prot_Q99K89 [cytoplasm] + Taurocholic acid [cytoplasm] -> Bicarbonate [cytoplasm] + Taurocholic acid [extracellular]. Taurocholate transport via bicarbonate countertransport (reversible), encoded by Slco1a5.
- Bicarbonate [cytoplasm] + 10.0647 prot_Q8K078 [cytoplasm] + Taurocholic acid [extracellular] -> Bicarbonate [extracellular] + Taurocholic acid [cytoplasm]. Taurocholate transport via bicarbonate countertransport, encoded by Slco4a1.
- Bicarbonate [extracellular] + 3.1703 prot_A0A0N4SUN2 [cytoplasm] + Taurocholic acid [cytoplasm] -> Bicarbonate [cytoplasm] + Taurocholic acid [extracellular]. Taurocholate transport via bicarbonate countertransport (reversible), encoded by Slco1b2.
- Bicarbonate [cytoplasm] + 162.199 prot_Q99K89 [cytoplasm] + Taurocholic acid [extracellular] -> Bicarbonate [extracellular] + Taurocholic acid [cytoplasm]. Taurocholate transport via bicarbonate countertransport, encoded by Slco1a5.
- Bicarbonate [extracellular] + 0.0292857 prot_Q8BZU3 [cytoplasm] + Taurocholic acid [cytoplasm] -> Bicarbonate [cytoplasm] + Taurocholic acid [extracellular]. Taurocholate transport via bicarbonate countertransport (reversible), encoded by Slco2b1.
- Bicarbonate [cytoplasm] + 3.1703 prot_A0A0N4SUN2 [cytoplasm] + Taurocholic acid [extracellular] -> Bicarbonate [extracellular] + Taurocholic acid [cytoplasm]. Taurocholate transport via bicarbonate countertransport, encoded by Slco1b2.
- Bicarbonate [extracellular] + 3.6889 prot_A0A0N4SUN2 [cytoplasm] + Taurodeoxycholic acid 3-sulfate [cytoplasm] -> Bicarbonate [cytoplasm] + Taurodeoxycholic acid 3-sulfate [extracellular]. Taurodeoxycholic acid 3-sulfate transport via bicarbonate countertransport (reversible), encoded by Slco1b2.
- Bicarbonate [cytoplasm] + 0.0292857 prot_Q8BZU3 [cytoplasm] + Taurocholic acid [extracellular] -> Bicarbonate [extracellular] + Taurocholic acid [cytoplasm]. Taurocholate transport via bicarbonate countertransport, encoded by Slco2b1.
- Bicarbonate [extracellular] + 0.0292857 prot_Q8BZU3 [cytoplasm] + Taurodeoxycholic acid 3-sulfate [cytoplasm] -> Bicarbonate [cytoplasm] + Taurodeoxycholic acid 3-sulfate [extracellular]. Taurodeoxycholic acid 3-sulfate transport via bicarbonate countertransport (reversible), encoded by Slco2b1.
- Bicarbonate [cytoplasm] + 3.6889 prot_A0A0N4SUN2 [cytoplasm] + Taurodeoxycholic acid 3-sulfate [extracellular] -> Bicarbonate [extracellular] + Taurodeoxycholic acid 3-sulfate [cytoplasm]. Taurodeoxycholic acid 3-sulfate transport via bicarbonate countertransport, encoded by Slco1b2.
- Bicarbonate [extracellular] + 3.6889 prot_A0A0N4SUN2 [cytoplasm] + Taurohyocholic acid; N-(3alpha,6alpha,7alpha-Trihydroxy-5beta-cholan-24-oyl)taurine [cytoplasm] -> Bicarbonate [cytoplasm] + Taurohyocholic acid; N-(3alpha,6alpha,7alpha-Trihydroxy-5beta-cholan-24-oyl)taurine [extracellular]. Taurohyocholic acid transport via bicarbonate countertransport (reversible), encoded by Slco1b2.
- Bicarbonate [cytoplasm] + 0.0292857 prot_Q8BZU3 [cytoplasm] + Taurodeoxycholic acid 3-sulfate [extracellular] -> Bicarbonate [extracellular] + Taurodeoxycholic acid 3-sulfate [cytoplasm]. Taurodeoxycholic acid 3-sulfate transport via bicarbonate countertransport, encoded by Slco2b1.
- Bicarbonate [extracellular] + 0.0292857 prot_Q8BZU3 [cytoplasm] + Taurohyocholic acid; N-(3alpha,6alpha,7alpha-Trihydroxy-5beta-cholan-24-oyl)taurine [cytoplasm] -> Bicarbonate [cytoplasm] + Taurohyocholic acid; N-(3alpha,6alpha,7alpha-Trihydroxy-5beta-cholan-24-oyl)taurine [extracellular]. Taurohyocholic acid transport via bicarbonate countertransport (reversible), encoded by Slco2b1.
- Bicarbonate [cytoplasm] + 3.6889 prot_A0A0N4SUN2 [cytoplasm] + Taurohyocholic acid; N-(3alpha,6alpha,7alpha-Trihydroxy-5beta-cholan-24-oyl)taurine [extracellular] -> Bicarbonate [extracellular] + Taurohyocholic acid; N-(3alpha,6alpha,7alpha-Trihydroxy-5beta-cholan-24-oyl)taurine [cytoplasm]. Taurohyocholic acid transport via bicarbonate countertransport, encoded by Slco1b2.
- Bicarbonate [extracellular] + 30.4622 prot_Q80WK2 [cytoplasm] + Taurohyocholic acid; N-(3alpha,6alpha,7alpha-Trihydroxy-5beta-cholan-24-oyl)taurine [cytoplasm] -> Bicarbonate [cytoplasm] + Taurohyocholic acid; N-(3alpha,6alpha,7alpha-Trihydroxy-5beta-cholan-24-oyl)taurine [extracellular]. Taurohyocholic acid transport via bicarbonate countertransport (reversible), encoded by Slc51b.
- Bicarbonate [cytoplasm] + 0.0292857 prot_Q8BZU3 [cytoplasm] + Taurohyocholic acid; N-(3alpha,6alpha,7alpha-Trihydroxy-5beta-cholan-24-oyl)taurine [extracellular] -> Bicarbonate [extracellular] + Taurohyocholic acid; N-(3alpha,6alpha,7alpha-Trihydroxy-5beta-cholan-24-oyl)taurine [cytoplasm]. Taurohyocholic acid transport via bicarbonate countertransport, encoded by Slco2b1.
- Bicarbonate [extracellular] + 25.3042 prot_Q8R000 [cytoplasm] + Taurohyocholic acid; N-(3alpha,6alpha,7alpha-Trihydroxy-5beta-cholan-24-oyl)taurine [cytoplasm] -> Bicarbonate [cytoplasm] + Taurohyocholic acid; N-(3alpha,6alpha,7alpha-Trihydroxy-5beta-cholan-24-oyl)taurine [extracellular]. Taurohyocholic acid transport via bicarbonate countertransport (reversible), encoded by Slc51a.
- Bicarbonate [cytoplasm] + 30.4622 prot_Q80WK2 [cytoplasm] + Taurohyocholic acid; N-(3alpha,6alpha,7alpha-Trihydroxy-5beta-cholan-24-oyl)taurine [extracellular] -> Bicarbonate [extracellular] + Taurohyocholic acid; N-(3alpha,6alpha,7alpha-Trihydroxy-5beta-cholan-24-oyl)taurine [cytoplasm]. Taurohyocholic acid transport via bicarbonate countertransport, encoded by Slc51b.
- Bicarbonate [extracellular] + 82.7236 prot_A0A0N4SUZ6 [cytoplasm] + L-Thyroxine [cytoplasm] -> Bicarbonate [cytoplasm] + L-Thyroxine [extracellular]. T4 transport via bicarbonate countertransport (reversible), encoded by Slco1c1.
- Bicarbonate [cytoplasm] + 25.3042 prot_Q8R000 [cytoplasm] + Taurohyocholic acid; N-(3alpha,6alpha,7alpha-Trihydroxy-5beta-cholan-24-oyl)taurine [extracellular] -> Bicarbonate [extracellular] + Taurohyocholic acid; N-(3alpha,6alpha,7alpha-Trihydroxy-5beta-cholan-24-oyl)taurine [cytoplasm]. Taurohyocholic acid transport via bicarbonate countertransport, encoded by Slc51a.
- Bicarbonate [extracellular] + 1155.67 prot_Q99K89 [cytoplasm] + L-Thyroxine [cytoplasm] -> Bicarbonate [cytoplasm] + L-Thyroxine [extracellular]. T4 transport via bicarbonate countertransport (reversible), encoded by Slco1a5.
- Bicarbonate [cytoplasm] + 82.7236 prot_A0A0N4SUZ6 [cytoplasm] + L-Thyroxine [extracellular] -> Bicarbonate [extracellular] + L-Thyroxine [cytoplasm]. T4 transport via bicarbonate countertransport, encoded by Slco1c1.
- Bicarbonate [extracellular] + 108.307 prot_Q8K078 [cytoplasm] + L-Thyroxine [cytoplasm] -> Bicarbonate [cytoplasm] + L-Thyroxine [extracellular]. T4 transport via bicarbonate countertransport (reversible), encoded by Slco4a1.
- Bicarbonate [cytoplasm] + 1155.67 prot_Q99K89 [cytoplasm] + L-Thyroxine [extracellular] -> Bicarbonate [extracellular] + L-Thyroxine [cytoplasm]. T4 transport via bicarbonate countertransport, encoded by Slco1a5.
- Bicarbonate [extracellular] + 0.0292857 prot_Q8BZU3 [cytoplasm] + L-Thyroxine [cytoplasm] -> Bicarbonate [cytoplasm] + L-Thyroxine [extracellular]. T4 transport via bicarbonate countertransport (reversible), encoded by Slco2b1.
- Bicarbonate [cytoplasm] + 108.307 prot_Q8K078 [cytoplasm] + L-Thyroxine [extracellular] -> Bicarbonate [extracellular] + L-Thyroxine [cytoplasm]. T4 transport via bicarbonate countertransport, encoded by Slco4a1.
- Bicarbonate [extracellular] + 3.6889 prot_A0A0N4SUN2 [cytoplasm] + 3,3,5-Triiodo-L-Thyronine [cytoplasm] -> Bicarbonate [cytoplasm] + 3,3,5-Triiodo-L-Thyronine [extracellular]. T3 transport via bicarbonate countertransport (reversible), encoded by Slco1b2.
- Bicarbonate [cytoplasm] + 0.0292857 prot_Q8BZU3 [cytoplasm] + L-Thyroxine [extracellular] -> Bicarbonate [extracellular] + L-Thyroxine [cytoplasm]. T4 transport via bicarbonate countertransport, encoded by Slco2b1.
- Bicarbonate [extracellular] + 93.2759 prot_Q8K078 [cytoplasm] + 3,3,5-Triiodo-L-Thyronine [cytoplasm] -> Bicarbonate [cytoplasm] + 3,3,5-Triiodo-L-Thyronine [extracellular]. T3 transport via bicarbonate countertransport (reversible), encoded by Slco4a1.
- Bicarbonate [cytoplasm] + 3.6889 prot_A0A0N4SUN2 [cytoplasm] + 3,3,5-Triiodo-L-Thyronine [extracellular] -> Bicarbonate [extracellular] + 3,3,5-Triiodo-L-Thyronine [cytoplasm]. T3 transport via bicarbonate countertransport, encoded by Slco1b2.
- Bicarbonate [extracellular] + 0.0292857 prot_Q8BZU3 [cytoplasm] + 3,3,5-Triiodo-L-Thyronine [cytoplasm] -> Bicarbonate [cytoplasm] + 3,3,5-Triiodo-L-Thyronine [extracellular]. T3 transport via bicarbonate countertransport (reversible), encoded by Slco2b1.
- Bicarbonate [cytoplasm] + 93.2759 prot_Q8K078 [cytoplasm] + 3,3,5-Triiodo-L-Thyronine [extracellular] -> Bicarbonate [extracellular] + 3,3,5-Triiodo-L-Thyronine [cytoplasm]. T3 transport via bicarbonate countertransport, encoded by Slco4a1.
- Bicarbonate [extracellular] + 956.418 prot_Q99K89 [cytoplasm] + 3,3,5-Triiodo-L-Thyronine [cytoplasm] -> Bicarbonate [cytoplasm] + 3,3,5-Triiodo-L-Thyronine [extracellular]. T3 transport via bicarbonate countertransport (reversible), encoded by Slco1a5.
- Bicarbonate [cytoplasm] + 0.0292857 prot_Q8BZU3 [cytoplasm] + 3,3,5-Triiodo-L-Thyronine [extracellular] -> Bicarbonate [extracellular] + 3,3,5-Triiodo-L-Thyronine [cytoplasm]. T3 transport via bicarbonate countertransport, encoded by Slco2b1.
- Bicarbonate [extracellular] + 69.4131 prot_A0A0N4SUZ6 [cytoplasm] + 3,3,5-Triiodo-L-Thyronine [cytoplasm] -> Bicarbonate [cytoplasm] + 3,3,5-Triiodo-L-Thyronine [extracellular]. T3 transport via bicarbonate countertransport (reversible), encoded by Slco1c1.
- Bicarbonate [cytoplasm] + 956.418 prot_Q99K89 [cytoplasm] + 3,3,5-Triiodo-L-Thyronine [extracellular] -> Bicarbonate [extracellular] + 3,3,5-Triiodo-L-Thyronine [cytoplasm]. T3 transport via bicarbonate countertransport, encoded by Slco1a5.
- Bicarbonate [extracellular] + 3.6889 prot_A0A0N4SUN2 [cytoplasm] + Tauroursodeoxycholic acid 3-sulfate [cytoplasm] -> Bicarbonate [cytoplasm] + Tauroursodeoxycholic acid 3-sulfate [extracellular]. Tauroursodeoxycholic acid 3-sulfate transport via bicarbonate countertransport (reversible), encoded by Slco1b2.
- Bicarbonate [cytoplasm] + 69.4131 prot_A0A0N4SUZ6 [cytoplasm] + 3,3,5-Triiodo-L-Thyronine [extracellular] -> Bicarbonate [extracellular] + 3,3,5-Triiodo-L-Thyronine [cytoplasm]. T3 transport via bicarbonate countertransport, encoded by Slco1c1.
- Bicarbonate [extracellular] + 0.0292857 prot_Q8BZU3 [cytoplasm] + Tauroursodeoxycholic acid 3-sulfate [cytoplasm] -> Bicarbonate [cytoplasm] + Tauroursodeoxycholic acid 3-sulfate [extracellular]. Tauroursodeoxycholic acid 3-sulfate transport via bicarbonate countertransport (reversible), encoded by Slco2b1.
- Bicarbonate [cytoplasm] + 3.6889 prot_A0A0N4SUN2 [cytoplasm] + Tauroursodeoxycholic acid 3-sulfate [extracellular] -> Bicarbonate [extracellular] + Tauroursodeoxycholic acid 3-sulfate [cytoplasm]. Tauroursodeoxycholic acid 3-sulfate transport via bicarbonate countertransport, encoded by Slco1b2.
- Bicarbonate [extracellular] + 3.6889 prot_A0A0N4SUN2 [cytoplasm] + Ursocholic acid; 3alpha,7beta,12alpha-Trihydroxy-5beta-cholan-24-oic acid; 3alpha,7beta,12alpha-Trihydroxy-5beta-cholanic acid; 7beta-Hydroxyisocholic acid; 7-Epicholic acid [cytoplasm] -> Bicarbonate [cytoplasm] + Ursocholic acid; 3alpha,7beta,12alpha-Trihydroxy-5beta-cholan-24-oic acid; 3alpha,7beta,12alpha-Trihydroxy-5beta-cholanic acid; 7beta-Hydroxyisocholic acid; 7-Epicholic acid [extracellular]. Ursocholic acid transport via bicarbonate countertransport (reversible), encoded by Slco1b2.
- Bicarbonate [cytoplasm] + 0.0292857 prot_Q8BZU3 [cytoplasm] + Tauroursodeoxycholic acid 3-sulfate [extracellular] -> Bicarbonate [extracellular] + Tauroursodeoxycholic acid 3-sulfate [cytoplasm]. Tauroursodeoxycholic acid 3-sulfate transport via bicarbonate countertransport, encoded by Slco2b1.
- Bicarbonate [extracellular] + 0.0292857 prot_Q8BZU3 [cytoplasm] + Ursocholic acid; 3alpha,7beta,12alpha-Trihydroxy-5beta-cholan-24-oic acid; 3alpha,7beta,12alpha-Trihydroxy-5beta-cholanic acid; 7beta-Hydroxyisocholic acid; 7-Epicholic acid [cytoplasm] -> Bicarbonate [cytoplasm] + Ursocholic acid; 3alpha,7beta,12alpha-Trihydroxy-5beta-cholan-24-oic acid; 3alpha,7beta,12alpha-Trihydroxy-5beta-cholanic acid; 7beta-Hydroxyisocholic acid; 7-Epicholic acid [extracellular]. Ursocholic acid transport via bicarbonate countertransport (reversible), encoded by Slco2b1.
- Bicarbonate [cytoplasm] + 3.6889 prot_A0A0N4SUN2 [cytoplasm] + Ursocholic acid; 3alpha,7beta,12alpha-Trihydroxy-5beta-cholan-24-oic acid; 3alpha,7beta,12alpha-Trihydroxy-5beta-cholanic acid; 7beta-Hydroxyisocholic acid; 7-Epicholic acid [extracellular] -> Bicarbonate [extracellular] + Ursocholic acid; 3alpha,7beta,12alpha-Trihydroxy-5beta-cholan-24-oic acid; 3alpha,7beta,12alpha-Trihydroxy-5beta-cholanic acid; 7beta-Hydroxyisocholic acid; 7-Epicholic acid [cytoplasm]. Ursocholic acid transport via bicarbonate countertransport, encoded by Slco1b2.
- Bicarbonate [extracellular] + 30.4622 prot_Q80WK2 [cytoplasm] + Ursocholic acid; 3alpha,7beta,12alpha-Trihydroxy-5beta-cholan-24-oic acid; 3alpha,7beta,12alpha-Trihydroxy-5beta-cholanic acid; 7beta-Hydroxyisocholic acid; 7-Epicholic acid [cytoplasm] -> Bicarbonate [cytoplasm] + Ursocholic acid; 3alpha,7beta,12alpha-Trihydroxy-5beta-cholan-24-oic acid; 3alpha,7beta,12alpha-Trihydroxy-5beta-cholanic acid; 7beta-Hydroxyisocholic acid; 7-Epicholic acid [extracellular]. Ursocholic acid transport via bicarbonate countertransport (reversible), encoded by Slc51b.
- Bicarbonate [cytoplasm] + 0.0292857 prot_Q8BZU3 [cytoplasm] + Ursocholic acid; 3alpha,7beta,12alpha-Trihydroxy-5beta-cholan-24-oic acid; 3alpha,7beta,12alpha-Trihydroxy-5beta-cholanic acid; 7beta-Hydroxyisocholic acid; 7-Epicholic acid [extracellular] -> Bicarbonate [extracellular] + Ursocholic acid; 3alpha,7beta,12alpha-Trihydroxy-5beta-cholan-24-oic acid; 3alpha,7beta,12alpha-Trihydroxy-5beta-cholanic acid; 7beta-Hydroxyisocholic acid; 7-Epicholic acid [cytoplasm]. Ursocholic acid transport via bicarbonate countertransport, encoded by Slco2b1.
- Bicarbonate [extracellular] + 25.3042 prot_Q8R000 [cytoplasm] + Ursocholic acid; 3alpha,7beta,12alpha-Trihydroxy-5beta-cholan-24-oic acid; 3alpha,7beta,12alpha-Trihydroxy-5beta-cholanic acid; 7beta-Hydroxyisocholic acid; 7-Epicholic acid [cytoplasm] -> Bicarbonate [cytoplasm] + Ursocholic acid; 3alpha,7beta,12alpha-Trihydroxy-5beta-cholan-24-oic acid; 3alpha,7beta,12alpha-Trihydroxy-5beta-cholanic acid; 7beta-Hydroxyisocholic acid; 7-Epicholic acid [extracellular]. Ursocholic acid transport via bicarbonate countertransport (reversible), encoded by Slc51a.
- Bicarbonate [cytoplasm] + 30.4622 prot_Q80WK2 [cytoplasm] + Ursocholic acid; 3alpha,7beta,12alpha-Trihydroxy-5beta-cholan-24-oic acid; 3alpha,7beta,12alpha-Trihydroxy-5beta-cholanic acid; 7beta-Hydroxyisocholic acid; 7-Epicholic acid [extracellular] -> Bicarbonate [extracellular] + Ursocholic acid; 3alpha,7beta,12alpha-Trihydroxy-5beta-cholan-24-oic acid; 3alpha,7beta,12alpha-Trihydroxy-5beta-cholanic acid; 7beta-Hydroxyisocholic acid; 7-Epicholic acid [cytoplasm]. Ursocholic acid transport via bicarbonate countertransport, encoded by Slc51b.
- Bicarbonate [extracellular] + 3.6889 prot_A0A0N4SUN2 [cytoplasm] + Ursodeoxycholic acid 3-sulfate [cytoplasm] -> Bicarbonate [cytoplasm] + Ursodeoxycholic acid 3-sulfate [extracellular]. Ursodeoxycholic acid 3-sulfate transport via bicarbonate countertransport (reversible), encoded by Slco1b2.
- Bicarbonate [cytoplasm] + 25.3042 prot_Q8R000 [cytoplasm] + Ursocholic acid; 3alpha,7beta,12alpha-Trihydroxy-5beta-cholan-24-oic acid; 3alpha,7beta,12alpha-Trihydroxy-5beta-cholanic acid; 7beta-Hydroxyisocholic acid; 7-Epicholic acid [extracellular] -> Bicarbonate [extracellular] + Ursocholic acid; 3alpha,7beta,12alpha-Trihydroxy-5beta-cholan-24-oic acid; 3alpha,7beta,12alpha-Trihydroxy-5beta-cholanic acid; 7beta-Hydroxyisocholic acid; 7-Epicholic acid [cytoplasm]. Ursocholic acid transport via bicarbonate countertransport, encoded by Slc51a.
- Bicarbonate [extracellular] + 0.0292857 prot_Q8BZU3 [cytoplasm] + Ursodeoxycholic acid 3-sulfate [cytoplasm] -> Bicarbonate [cytoplasm] + Ursodeoxycholic acid 3-sulfate [extracellular]. Ursodeoxycholic acid 3-sulfate transport via bicarbonate countertransport (reversible), encoded by Slco2b1.
- Bicarbonate [cytoplasm] + 3.6889 prot_A0A0N4SUN2 [cytoplasm] + Ursodeoxycholic acid 3-sulfate [extracellular] -> Bicarbonate [extracellular] + Ursodeoxycholic acid 3-sulfate [cytoplasm]. Ursodeoxycholic acid 3-sulfate transport via bicarbonate countertransport, encoded by Slco1b2.
- 3,3',5'-Triiodothyronine [cytoplasm] + Reduced Glutathione [extracellular] + Bicarbonate [extracellular] + 4.25662 prot_Q99K89 [cytoplasm] -> 3,3',5'-Triiodothyronine [extracellular] + Reduced Glutathione [cytoplasm] + Bicarbonate [cytoplasm]. Resistance-Nodulation-Cell Division (RND) TCDB:2.A.60.1.14 (reversible), encoded by Slco1a5.
- 3,3',5'-Triiodothyronine [extracellular] + Reduced Glutathione [cytoplasm] + Bicarbonate [cytoplasm] + 4.25662 prot_Q99K89 [cytoplasm] -> 3,3',5'-Triiodothyronine [cytoplasm] + Reduced Glutathione [extracellular] + Bicarbonate [extracellular]. Resistance-Nodulation-Cell Division (RND) TCDB:2.A.60.1.14, encoded by Slco1a5.
- 3,3',5'-Triiodothyronine [cytoplasm] + 27.0349 prot_Q76M72 [cytoplasm] -> 3,3',5'-Triiodothyronine [extracellular]. Organic anion transporter 5 Utilized transport (reversible), encoded by Slc22a27.
- 3,3',5'-Triiodothyronine [extracellular] + Glutathionyl-Leuc4 [cytoplasm] + Bicarbonate [cytoplasm] + 956.418 prot_Q99K89 [cytoplasm] -> 3,3',5'-Triiodothyronine [cytoplasm] + Glutathionyl-Leuc4 [extracellular] + Bicarbonate [extracellular]. Resistance-Nodulation-Cell Division (RND) TCDB:2.A.60.1.14, encoded by Slco1a5.
- 3,3',5'-Triiodothyronine [cytoplasm] + 81.243 prot_Q8VCA0 [cytoplasm] -> 3,3',5'-Triiodothyronine [extracellular]. Organic anion transporter 5 Utilized transport (reversible), encoded by Slc22a19.
- 3,3',5'-Triiodothyronine [extracellular] + 1-(S-Glutathionyl)-2,4-Dinitrobenzene [cytoplasm] + Bicarbonate [cytoplasm] + 0.567566 prot_Q99K89 [cytoplasm] -> 3,3',5'-Triiodothyronine [cytoplasm] + 1-(S-Glutathionyl)-2,4-Dinitrobenzene [extracellular] + Bicarbonate [extracellular]. Resistance-Nodulation-Cell Division (RND) TCDB:2.A.60.1.14, encoded by Slco1a5.
- 3,3',5'-Triiodothyronine [cytoplasm] + 31.0101 prot_Q8VDE6 [cytoplasm] -> 3,3',5'-Triiodothyronine [extracellular]. Organic anion transporter 5 Utilized transport (reversible), encoded by Slc22a26.
- 3,3',5'-Triiodothyronine [extracellular] + S-Glutathionyl-Ethacrynic-Acid [cytoplasm] + Bicarbonate [cytoplasm] + 956.418 prot_Q99K89 [cytoplasm] -> 3,3',5'-Triiodothyronine [cytoplasm] + S-Glutathionyl-Ethacrynic-Acid [extracellular] + Bicarbonate [extracellular]. Resistance-Nodulation-Cell Division (RND) TCDB:2.A.60.1.14, encoded by Slco1a5.
- 3,3',5'-Triiodothyronine [cytoplasm] + 30.1951 prot_A0JNU1 [cytoplasm] -> 3,3',5'-Triiodothyronine [extracellular]. Organic anion transporter 5 Utilized transport (reversible), encoded by Slc22a29.
- 3,3',5'-Triiodothyronine [extracellular] + 27.0349 prot_Q76M72 [cytoplasm] -> 3,3',5'-Triiodothyronine [cytoplasm]. Organic anion transporter 5 Utilized transport, encoded by Slc22a27.
- 3,3',5'-Triiodothyronine [cytoplasm] + 25.9987 prot_Q810T7 [cytoplasm] -> 3,3',5'-Triiodothyronine [extracellular]. Organic anion transporter 5 Utilized transport (reversible), encoded by Slc22a30.
- 3,3',5'-Triiodothyronine [extracellular] + 81.243 prot_Q8VCA0 [cytoplasm] -> 3,3',5'-Triiodothyronine [cytoplasm]. Organic anion transporter 5 Utilized transport, encoded by Slc22a19.
- 3,3',5'-Triiodothyronine [cytoplasm] + 11.7256 prot_Q8BWE8 [cytoplasm] -> 3,3',5'-Triiodothyronine [extracellular]. Organic anion transporter 5 Utilized transport (reversible), encoded by Slc22a28.
- 3,3',5'-Triiodothyronine [extracellular] + 31.0101 prot_Q8VDE6 [cytoplasm] -> 3,3',5'-Triiodothyronine [cytoplasm]. Organic anion transporter 5 Utilized transport, encoded by Slc22a26.
- 3,3',5'-Triiodothyronine [extracellular] + 30.1951 prot_A0JNU1 [cytoplasm] -> 3,3',5'-Triiodothyronine [cytoplasm]. Organic anion transporter 5 Utilized transport, encoded by Slc22a29.
- 3,3',5'-Triiodothyronine [extracellular] + 25.9987 prot_Q810T7 [cytoplasm] -> 3,3',5'-Triiodothyronine [cytoplasm]. Organic anion transporter 5 Utilized transport, encoded by Slc22a30.
- 3,3',5'-Triiodothyronine [extracellular] + 11.7256 prot_Q8BWE8 [cytoplasm] -> 3,3',5'-Triiodothyronine [cytoplasm]. Organic anion transporter 5 Utilized transport, encoded by Slc22a28.
- Reduced Glutathione [extracellular] + Bicarbonate [extracellular] + Prostaglandin E2 [cytoplasm] + 4.25662 prot_Q99K89 [cytoplasm] -> Reduced Glutathione [cytoplasm] + Bicarbonate [cytoplasm] + Prostaglandin E2 [extracellular]. Resistance-Nodulation-Cell Division (RND) TCDB:2.A.60.1.14 (reversible), encoded by Slco1a5.
- Tauroursodeoxycholate [extracellular] + Reduced Glutathione [cytoplasm] + Bicarbonate [cytoplasm] + 4.25662 prot_Q99K89 [cytoplasm] -> Tauroursodeoxycholate [cytoplasm] + Reduced Glutathione [extracellular] + Bicarbonate [extracellular]. Resistance-Nodulation-Cell Division (RND) TCDB:2.A.60.1.14, encoded by Slco1a5.
- Reduced Glutathione [extracellular] + Bicarbonate [extracellular] + Leukotriene C4 [cytoplasm] + 0.0119495 prot_Q8BZU3 [cytoplasm] -> Reduced Glutathione [cytoplasm] + Bicarbonate [cytoplasm] + Leukotriene C4 [extracellular]. Resistance-Nodulation-Cell Division (RND) TCDB:2.A.60.1.5 (reversible), encoded by Slco2b1.
- Glycoursodeoxycholate [extracellular] + Reduced Glutathione [cytoplasm] + Bicarbonate [cytoplasm] + 4.25662 prot_Q99K89 [cytoplasm] -> Glycoursodeoxycholate [cytoplasm] + Reduced Glutathione [extracellular] + Bicarbonate [extracellular]. Resistance-Nodulation-Cell Division (RND) TCDB:2.A.60.1.14, encoded by Slco1a5.
- Bis(Beta-Glucosyluronate)Bilirubin [cytoplasm] + Reduced Glutathione [extracellular] + Bicarbonate [extracellular] + 0.0224124 prot_Q8BZU3 [cytoplasm] -> Bis(Beta-Glucosyluronate)Bilirubin [extracellular] + Reduced Glutathione [cytoplasm] + Bicarbonate [cytoplasm]. Resistance-Nodulation-Cell Division (RND) TCDB:2.A.60.1.5 (reversible), encoded by Slco2b1.
- 1-(S-Glutathionyl)-2,4-Dinitrobenzene [cytoplasm] + Bis(Beta-Glucosyluronate)Bilirubin [extracellular] + Bicarbonate [cytoplasm] + 0.0090418 prot_Q8BZU3 [cytoplasm] -> 1-(S-Glutathionyl)-2,4-Dinitrobenzene [extracellular] + Bis(Beta-Glucosyluronate)Bilirubin [cytoplasm] + Bicarbonate [extracellular]. Resistance-Nodulation-Cell Division (RND) TCDB:2.A.60.1.5, encoded by Slco2b1.
- Adenosine Triphosphate [cytoplasm] + Bis(Beta-Glucosyluronate)Bilirubin [cytoplasm] + Water [cytoplasm] + 0.227368 prot_Q9JL42 [cytoplasm] -> Adenosine Diphosphate [cytoplasm] + Bis(Beta-Glucosyluronate)Bilirubin [extracellular] + Proton [cytoplasm] + Orthophosphate [cytoplasm]. Bilirubin beta-diglucuronide transport MDR, encoded by Abcc2.
- S-Glutathionyl-Ethacrynic-Acid [cytoplasm] + Bis(Beta-Glucosyluronate)Bilirubin [extracellular] + Bicarbonate [cytoplasm] + 0.0224124 prot_Q8BZU3 [cytoplasm] -> S-Glutathionyl-Ethacrynic-Acid [extracellular] + Bis(Beta-Glucosyluronate)Bilirubin [cytoplasm] + Bicarbonate [extracellular]. Resistance-Nodulation-Cell Division (RND) TCDB:2.A.60.1.5, encoded by Slco2b1.
- Adenosine Triphosphate [cytoplasm] + Bis(Beta-Glucosyluronate)Bilirubin [cytoplasm] + Water [cytoplasm] + 0.161367 prot_Q9CVX4 [cytoplasm] -> Adenosine Diphosphate [cytoplasm] + Bis(Beta-Glucosyluronate)Bilirubin [extracellular] + Proton [cytoplasm] + Orthophosphate [cytoplasm]. Bilirubin beta-diglucuronide transport MDR, encoded by Abcc3.
- Bis(Beta-Glucosyluronate)Bilirubin [extracellular] + 1.21652 prot_Q76M72 [cytoplasm] -> Bis(Beta-Glucosyluronate)Bilirubin [cytoplasm]. Organic anion transporter 5 Utilized transport, encoded by Slc22a27.
- Bis(Beta-Glucosyluronate)Bilirubin [cytoplasm] + 1.21652 prot_Q76M72 [cytoplasm] -> Bis(Beta-Glucosyluronate)Bilirubin [extracellular]. Organic anion transporter 5 Utilized transport (reversible), encoded by Slc22a27.
- Bis(Beta-Glucosyluronate)Bilirubin [extracellular] + 2.15567 prot_Q8VCA0 [cytoplasm] -> Bis(Beta-Glucosyluronate)Bilirubin [cytoplasm]. Organic anion transporter 5 Utilized transport, encoded by Slc22a19.